Glycerophospholipid metabolism in Streptococcus parasanguinis (strain ATCC 15912 / DSM 6778 / CIP 104372 / LMG 14537)
Subsystem of Path2Models BMID000000140679, a genome-scale metabolic model of Streptococcus parasanguinis (strain ATCC 15912 / DSM 6778 / CIP 104372 / LMG 14537). It holds 15 reactions and 21 genes.
The model assigns no subsystems; reactions are grouped by the KEGG pathway of their KEGG reaction, so a group may be only a fragment of its pathway. Arrows are two-way because the pipeline did not curate directions.

- H2O + sn-glycero-3-phosphoethanolamine zwitterion <=> H(+) + ethanolamine + sn-glycerol 3-phosphate(2-) in the intracellular. sn-Glycero-3-phosphoethanolamine glycerophosphohydrolase (EC 3.1.4.2, 3.1.4.46), encoded by HMPREF0833_RS10980 [HMPREF0833_10809].
- CoA + 1-acyl-sn-glycerol 3-phosphate <=> acyl-CoA + sn-glycerol 3-phosphate(2-) in the intracellular. acyl-CoA:sn-glycerol-3-phosphate 1-O-acyltransferase (EC 2.3.1.15), encoded by plsY [HMPREF0833_10433] or plsX [HMPREF0833_11501] or MetaCyc_GI5E_451_MONOMER.
- a 1,2-diacylglycerol-3-phosphate + CoA <=> 1-acyl-sn-glycerol 3-phosphate + acyl-CoA in the intracellular. acyl-CoA:1-acyl-sn-glycerol-3-phosphate 2-O-acyltransferase (EC 2.3.1.51), encoded by HMPREF0833_RS00905 [HMPREF0833_10172] or MetaCyc_GI5E_187_MONOMER.
- H(+) + NADH(2-) + glycerone phosphate <=> sn-glycerol 3-phosphate(2-) + NAD(+) in the intracellular. sn-Glycerol-3-phosphate:NAD+ 2-oxidoreductase (EC 1.1.1.261, 1.1.1.8, 1.1.1.94), encoded by HMPREF0833_RS06525 [HMPREF0833_11329].
- H(+) + NADPH + glycerone phosphate <=> NADP(+) + sn-glycerol 3-phosphate(2-) in the intracellular. sn-Glycerol-3-phosphate:NADP+ 2-oxidoreductase (EC 1.1.1.261, 1.1.1.94), encoded by HMPREF0833_RS06525 [HMPREF0833_11329] or MetaCyc_GI5E_1353_MONOMER or MetaCyc_GI5E_1947_MONOMER.
- H2O + L-alpha-glycerophosphocholine <=> H(+) + sn-glycerol 3-phosphate(2-) + choline in the intracellular. sn-Glycero-3-phosphocholine glycerophosphohydrolase (EC 3.1.4.2, 3.1.4.46), encoded by HMPREF0833_RS10980 [HMPREF0833_10809].
- H(+) + CMP + 3-(3-sn-phosphatidyl)-sn-glycerol 1-phosphate <=> a CDP-diacylglycerol + sn-glycerol 3-phosphate(2-) in the intracellular. CDP-diacylglycerol:sn-glycerol-3-phosphate 3-phosphatidyltransferase (EC 2.7.8.5), encoded by pgsA [HMPREF0833_11460] or MetaCyc_GI5E_1486_MONOMER or MetaCyc_GI5E_2067_MONOMER.
- H(+) + diphosphate(3-) + a CDP-diacylglycerol <=> H(+) + a 1,2-diacylglycerol-3-phosphate + CTP(3-) in the intracellular. CTP:phosphatidate cytidyltransferase (EC 2.7.7.41), encoded by HMPREF0833_RS08780 [HMPREF0833_11752] or MetaCyc_GI5E_1824_MONOMER.
- H(+) + a 1,2-diacylglycerol-3-phosphate + ADP <=> ATP + 1,2-diacyl-sn-glycerol in the intracellular. ATP:1,2-diacylglycerol 3-phosphotransferase (EC 2.7.1.107), encoded by HMPREF0833_RS04575 [HMPREF0833_10928] or MetaCyc_GI5E_338_MONOMER or MetaCyc_GI5E_949_MONOMER.
- 1,2-diacyl-sn-glycerol + phosphate <=> a 1,2-diacylglycerol-3-phosphate + H2O in the intracellular. 1,2-diacyl-sn-glycerol 3-phosphate phosphohydrolase (EC 3.1.3.4, 3.1.3.81), encoded by HMPREF0833_RS04575 [HMPREF0833_10928] or MetaCyc_GI5E_1042_MONOMER or MetaCyc_GI5E_1133_MONOMER.
- H(+) + a 1,2-diacylglycerol-3-phosphate + CDP <=> 1,2-diacyl-sn-glycerol + CTP(3-) in the intracellular. CTP:1,2-diacyl-sn-glycerol 3-phosphotransferase (EC 2.7.1.174), encoded by HMPREF0833_RS04575 [HMPREF0833_10928].
- H(+) + diphosphate(3-) + CDP-glycerol(2-) <=> H(+) + CTP(3-) + sn-glycerol 3-phosphate(2-) in the intracellular. CTP:sn-glycerol-3-phosphate cytidylyltransferase (EC 2.7.7.39), no gene assigned.
- H(+) + CMP + a cardiolipin <=> a CDP-diacylglycerol + sn-glycerol 3-phosphate(2-) in the intracellular. CDP-diacylglycerol:phosphatidylglycerol 3-phosphatidyltransferase (EC 2.7.8.-, 2.7.8.5), encoded by cls [HMPREF0833_11394] or MetaCyc_GI5E_1420_MONOMER.
- alditol + a cardiolipin <=> 2 sn-glycerol 3-phosphate(2-) in the intracellular. R07390 (EC 2.7.8.-), encoded by cls [HMPREF0833_11394] or MetaCyc_GI5E_1420_MONOMER.
- H2O + 3-(3-sn-phosphatidyl)-sn-glycerol 1-phosphate <=> sn-glycerol 3-phosphate(2-) + phosphate in the intracellular. Phosphatidylglycerophosphate phosphohydrolase (EC 3.1.3.27), no gene assigned.

Genes: HMPREF0833_RS00905, MetaCyc_GI5E_187_MONOMER, plsY, plsX, MetaCyc_GI5E_451_MONOMER, HMPREF0833_RS04575, MetaCyc_GI5E_338_MONOMER, MetaCyc_GI5E_949_MONOMER, HMPREF0833_RS10980, HMPREF0833_RS06525, MetaCyc_GI5E_1353_MONOMER, MetaCyc_GI5E_1947_MONOMER, HMPREF0833_RS08780, MetaCyc_GI5E_1824_MONOMER, pgsA, MetaCyc_GI5E_1486_MONOMER, MetaCyc_GI5E_2067_MONOMER, cls, MetaCyc_GI5E_1420_MONOMER, MetaCyc_GI5E_1042_MONOMER, MetaCyc_GI5E_1133_MONOMER